Purine metabolism - Streptococcus suis A7 (serotype 2)
KEGG pathway ssf00230
Organism: Streptococcus suis A7 (serotype 2) (Prokaryotes > Bacteria > Bacilli > Streptococcus)
Genes are placed on KEGG's reference pathway by orthology. The organism may not use every step.
Class: Metabolism > Nucleotide metabolism

[Guanine ribonucleotide biosynthesis, IMP => GDP,GTP (module M00050, complete in this genome)]
1. IMP => Xanthosine 5'-phosphate. IMP + NAD+ + H2O <=> Xanthosine 5'-phosphate + NADH + H+ (R01130, EC 1.1.1.205). Catalysed by IMP dehydrogenase: SSUA7_1989.
2. Xanthosine 5'-phosphate => GMP. ATP + Xanthosine 5'-phosphate + Ammonia <=> AMP + Diphosphate + GMP (R01230, EC 6.3.5.2). Catalysed by GMP synthase (glutamine-hydrolysing): guaA (SSUA7_0810). Alternatively: ATP + Xanthosine 5'-phosphate + L-Glutamine + H2O <=> AMP + Diphosphate + GMP + L-Glutamate (R01231, EC 6.3.5.2). Catalysed by GMP synthase (glutamine-hydrolysing): guaA.
3. GMP <=> GDP. ATP + GMP <=> ADP + GDP (R00332, EC 2.7.4.8). Catalysed by guanylate kinase: gmk (SSUA7_0382).
4. GDP <=> GTP. ATP + GDP <=> ADP + GTP (R00330, EC 2.7.4.6). Catalysed by nucleoside-diphosphate kinase: ndk (SSUA7_0779).

[Adenine ribonucleotide biosynthesis, IMP => ADP,ATP (module M00049, complete in this genome)]
1. IMP => N6-(1,2-Dicarboxyethyl)-AMP. GTP + IMP + L-Aspartate <=> GDP + Orthophosphate + N6-(1,2-Dicarboxyethyl)-AMP (R01135, EC 6.3.4.4). Catalysed by adenylosuccinate synthase: SSUA7_1786.
2. N6-(1,2-Dicarboxyethyl)-AMP => AMP. N6-(1,2-Dicarboxyethyl)-AMP <=> Fumarate + AMP (R01083, EC 4.3.2.2). Catalysed by adenylosuccinate lyase: SSUA7_0038.
3. AMP <=> ADP. ATP + AMP <=> 2 ADP (R00127, EC 2.7.4.3). Catalysed by adenylate kinase: adk (SSUA7_0091).
4. ADP <=> ATP. ATP + NDP <=> ADP + Nucleoside triphosphate (R00331, EC 2.7.4.6). Catalysed by nucleoside-diphosphate kinase: ndk.

[Deoxyribonucleotide biosynthesis, ADP/GDP/CDP/UDP => dATP/dGTP/dCTP/dUTP (module M00053, complete in this genome)]
1. ADP => dADP. dADP + Thioredoxin disulfide + H2O <=> Thioredoxin + ADP (R02017, EC 1.17.4.1). Catalysed by ribonucleoside-diphosphate reductase alpha chain: SSUA7_1058; ribonucleoside-diphosphate reductase beta chain: nrdF (SSUA7_1060).
2. dADP <=> dATP. ATP + dADP <=> ADP + dATP (R01137, EC 2.7.4.6). Catalysed by nucleoside-diphosphate kinase: ndk.
3. New starting compound: GDP => dGDP. dGDP + Thioredoxin disulfide + H2O <=> GDP + Thioredoxin (R02019, EC 1.17.4.1). Catalysed by ribonucleoside-diphosphate reductase alpha chain: SSUA7_1058; ribonucleoside-diphosphate reductase beta chain: nrdF.
4. dGDP <=> dGTP. ATP + dGDP <=> ADP + dGTP (R01857, EC 2.7.4.6). Catalysed by nucleoside-diphosphate kinase: ndk.
5. New starting compound: CDP => dCDP. dCDP + Thioredoxin disulfide + H2O <=> Thioredoxin + CDP (R02024, EC 1.17.4.1). Catalysed by ribonucleoside-diphosphate reductase alpha chain: SSUA7_1058; ribonucleoside-diphosphate reductase beta chain: nrdF.
6. dCDP => dCTP. ATP + dCDP <=> ADP + dCTP (R02326, EC 2.7.4.6). Catalysed by nucleoside-diphosphate kinase: ndk.
7. New starting compound: UDP => dUDP. dUDP + Thioredoxin disulfide + H2O <=> Thioredoxin + UDP (R02018, EC 1.17.4.1). Catalysed by ribonucleoside-diphosphate reductase alpha chain: SSUA7_1058; ribonucleoside-diphosphate reductase beta chain: nrdF.
8. dUDP => dUTP. ATP + dUDP <=> ADP + dUTP (R02331, EC 2.7.4.6). Catalysed by nucleoside-diphosphate kinase: ndk.

[De novo purine biosynthesis, PRPP + glutamine => IMP (module M00048, partly present)]
1. 5-Phospho-alpha-D-ribose 1-diphosphate + L-Glutamine => 5-Phosphoribosylamine. 5-Phosphoribosylamine + Diphosphate + L-Glutamate <=> L-Glutamine + 5-Phospho-alpha-D-ribose 1-diphosphate + H2O (R01072, EC 2.4.2.14). Catalysed by amidophosphoribosyltransferase: SSUA7_0029.
2. 5-Phosphoribosylamine => 5'-Phosphoribosylglycinamide. ATP + 5-Phosphoribosylamine + Glycine <=> ADP + Orthophosphate + 5'-Phosphoribosylglycinamide (R04144, EC 6.3.4.13). Catalysed by phosphoribosylamine---glycine ligase: SSUA7_0033.
3. 5'-Phosphoribosylglycinamide => 5'-Phosphoribosyl-N-formylglycinamide. 10-Formyltetrahydrofolate + 5'-Phosphoribosylglycinamide <=> Tetrahydrofolate + 5'-Phosphoribosyl-N-formylglycinamide (R04325, EC 2.1.2.2). Catalysed by phosphoribosylglycinamide formyltransferase 1: purN (SSUA7_0031).
4. 5'-Phosphoribosyl-N-formylglycinamide => 2-(Formamido)-N1-(5'-phosphoribosyl)acetamidine. ATP + 5'-Phosphoribosyl-N-formylglycinamide + L-Glutamine + H2O <=> ADP + Orthophosphate + 2-(Formamido)-N1-(5'-phosphoribosyl)acetamidine + L-Glutamate (R04463, EC 6.3.5.3). Catalysed by phosphoribosylformylglycinamidine synthase: SSUA7_0028.
5. 2-(Formamido)-N1-(5'-phosphoribosyl)acetamidine => Aminoimidazole ribotide. Reaction R04208. No gene is listed for this step.
6. Aminoimidazole ribotide => 5-Carboxyamino-1-(5-phospho-D-ribosyl)imidazole. ATP + Aminoimidazole ribotide + HCO3- <=> ADP + Orthophosphate + 5-Carboxyamino-1-(5-phospho-D-ribosyl)imidazole (R07404, EC 6.3.4.18). Catalysed by 5-(carboxyamino)imidazole ribonucleotide synthase: purK (SSUA7_0035).
7. 5-Carboxyamino-1-(5-phospho-D-ribosyl)imidazole <=> 1-(5-Phospho-D-ribosyl)-5-amino-4-imidazolecarboxylate (R07405, EC 5.4.99.18). Catalysed by 5-(carboxyamino)imidazole ribonucleotide mutase: SSUA7_0034.
8. 1-(5-Phospho-D-ribosyl)-5-amino-4-imidazolecarboxylate <=> 1-(5'-Phosphoribosyl)-5-amino-4-(N-succinocarboxamide)-imidazole. ATP + 1-(5-Phospho-D-ribosyl)-5-amino-4-imidazolecarboxylate + L-Aspartate <=> ADP + Orthophosphate + 1-(5'-Phosphoribosyl)-5-amino-4-(N-succinocarboxamide)-imidazole (R04591, EC 6.3.2.6). Catalysed by phosphoribosylaminoimidazole-succinocarboxamide synthase: SSUA7_0027.
9. 1-(5'-Phosphoribosyl)-5-amino-4-(N-succinocarboxamide)-imidazole <=> 1-(5'-Phosphoribosyl)-5-amino-4-imidazolecarboxamide. 1-(5'-Phosphoribosyl)-5-amino-4-(N-succinocarboxamide)-imidazole <=> Fumarate + 1-(5'-Phosphoribosyl)-5-amino-4-imidazolecarboxamide (R04559, EC 4.3.2.2). Catalysed by adenylosuccinate lyase: SSUA7_0038.
10. 1-(5'-Phosphoribosyl)-5-amino-4-imidazolecarboxamide => 1-(5'-Phosphoribosyl)-5-formamido-4-imidazolecarboxamide. 10-Formyltetrahydrofolate + 1-(5'-Phosphoribosyl)-5-amino-4-imidazolecarboxamide <=> Tetrahydrofolate + 1-(5'-Phosphoribosyl)-5-formamido-4-imidazolecarboxamide (R04560, EC 2.1.2.3). Catalysed by phosphoribosylaminoimidazolecarboxamide formyltransferase / IMP cyclohydrolase: purH (SSUA7_0032).
11. 1-(5'-Phosphoribosyl)-5-formamido-4-imidazolecarboxamide <=> IMP. IMP + H2O <=> 1-(5'-Phosphoribosyl)-5-formamido-4-imidazolecarboxamide (R01127, EC 3.5.4.10). Catalysed by phosphoribosylaminoimidazolecarboxamide formyltransferase / IMP cyclohydrolase: purH.

[Adenine ribonucleotide degradation, AMP => Urate (module M00958, partly present)]
1. AMP => IMP. Reaction R00181. No gene is listed for this step.
2. IMP => Inosine. IMP + H2O <=> Inosine + Orthophosphate (R01126, EC 3.1.3.5). Catalysed by 5'-nucleotidase: SSUA7_1372; 2',3'-cyclic-nucleotide 2'-phosphodiesterase / 3'-nucleotidase / 5'-nucleotidase: sntC (SSUA7_0878); 5'-nucleotidase / UDP-sugar diphosphatase: SSUA7_1929.
3. From the substrate of step 1: AMP => Adenosine. AMP + H2O <=> Adenosine + Orthophosphate (R00183, EC 3.1.3.5). Catalysed by 5'-nucleotidase: SSUA7_1372; 2',3'-cyclic-nucleotide 2'-phosphodiesterase / 3'-nucleotidase / 5'-nucleotidase: sntC; 5'-nucleotidase / UDP-sugar diphosphatase: SSUA7_1929.
4. Adenosine => Inosine. Adenosine + H2O <=> Inosine + Ammonia (R01560, EC 3.5.4.4). Catalysed by adenosine deaminase: SSUA7_0493.
5. Inosine <=> Hypoxanthine. Inosine + Orthophosphate <=> Hypoxanthine + alpha-D-Ribose 1-phosphate (R01863, EC 2.4.2.1). Catalysed by purine-nucleoside phosphorylase: SSUA7_1282; purine-nucleoside phosphorylase: deoD (SSUA7_1281).
6. Hypoxanthine => Xanthine. Reaction R01768 or R01769. No gene is listed for this step.
7. Xanthine => Urate. Reaction R02103 or R02107. No gene is listed for this step.

[Guanine ribonucleotide degradation, GMP => Urate (module M00959, partly present)]
1. GMP => Guanosine. GMP + H2O <=> Guanosine + Orthophosphate (R01227, EC 3.1.3.5). Catalysed by 5'-nucleotidase: SSUA7_1372; 2',3'-cyclic-nucleotide 2'-phosphodiesterase / 3'-nucleotidase / 5'-nucleotidase: sntC; 5'-nucleotidase / UDP-sugar diphosphatase: SSUA7_1929.
2. Guanosine <=> Guanine. Guanosine + Orthophosphate <=> Guanine + alpha-D-Ribose 1-phosphate (R02147, EC 2.4.2.1). Catalysed by purine-nucleoside phosphorylase: SSUA7_1282; purine-nucleoside phosphorylase: deoD.
3. Guanine => Xanthine. Reaction R01676. No gene is listed for this step.
4. Xanthine => Urate. Reaction R02103 or R02107. No gene is listed for this step.

[Further reactions]
  D-Ribose 5-phosphate => 5-Phospho-alpha-D-ribose 1-diphosphate. ATP + D-Ribose 5-phosphate <=> AMP + 5-Phospho-alpha-D-ribose 1-diphosphate (R01049, EC 2.7.6.1). Catalysed by ribose-phosphate pyrophosphokinase: SSUA7_0022, SSUA7_0933.
  1-(5'-Phosphoribosyl)-5-amino-4-imidazolecarboxamide <=> 5-Amino-4-imidazolecarboxyamide. 1-(5'-Phosphoribosyl)-5-amino-4-imidazolecarboxamide + Diphosphate <=> 5-Amino-4-imidazolecarboxyamide + 5-Phospho-alpha-D-ribose 1-diphosphate (R04378, EC 2.4.2.7). Catalysed by adenine phosphoribosyltransferase: SSUA7_1152.
  Hypoxanthine => IMP. IMP + Diphosphate <=> Hypoxanthine + 5-Phospho-alpha-D-ribose 1-diphosphate (R01132, EC 2.4.2.8). Catalysed by hypoxanthine phosphoribosyltransferase: SSUA7_0014.
  Adenine <=> Deoxyadenosine. Deoxyadenosine + Orthophosphate <=> Adenine + 2-Deoxy-D-ribose 1-phosphate (R02557, EC 2.4.2.1). Catalysed by purine-nucleoside phosphorylase: SSUA7_1282; purine-nucleoside phosphorylase: deoD.
  dAMP <=> dADP. ATP + dAMP <=> ADP + dADP (R01547, EC 2.7.4.3). Catalysed by adenylate kinase: adk.
  dAMP <=> Deoxyadenosine. dAMP + H2O <=> Deoxyadenosine + Orthophosphate (R02088, EC 3.1.3.5). Catalysed by 5'-nucleotidase: SSUA7_1372; 2',3'-cyclic-nucleotide 2'-phosphodiesterase / 3'-nucleotidase / 5'-nucleotidase: sntC; 5'-nucleotidase / UDP-sugar diphosphatase: SSUA7_1929.
  Deoxyadenosine => Deoxyinosine. Deoxyadenosine + H2O <=> Deoxyinosine + Ammonia (R02556, EC 3.5.4.4). Catalysed by adenosine deaminase: SSUA7_0493.
  Deoxyinosine <=> Hypoxanthine. Deoxyinosine + Orthophosphate <=> Hypoxanthine + 2-Deoxy-D-ribose 1-phosphate (R02748, EC 2.4.2.1). Catalysed by purine-nucleoside phosphorylase: SSUA7_1282; purine-nucleoside phosphorylase: deoD.
  AMP <=> Adenine. AMP + Diphosphate <=> Adenine + 5-Phospho-alpha-D-ribose 1-diphosphate (R00190, EC 2.4.2.7). Catalysed by adenine phosphoribosyltransferase: SSUA7_1152.
  Adenosine <=> Adenine. Adenosine + Orthophosphate <=> Adenine + alpha-D-Ribose 1-phosphate (R01561, EC 2.4.2.1). Catalysed by purine-nucleoside phosphorylase: SSUA7_1282; purine-nucleoside phosphorylase: deoD.
  Xanthine => Xanthosine 5'-phosphate. Xanthosine 5'-phosphate + Diphosphate <=> Xanthine + 5-Phospho-alpha-D-ribose 1-diphosphate (R02142, EC 2.4.2.8). Catalysed by hypoxanthine phosphoribosyltransferase: SSUA7_0014.
  Xanthosine 5'-phosphate => Xanthosine. Xanthosine 5'-phosphate + H2O <=> Xanthosine + Orthophosphate (R02719, EC 3.1.3.5). Catalysed by 5'-nucleotidase: SSUA7_1372; 2',3'-cyclic-nucleotide 2'-phosphodiesterase / 3'-nucleotidase / 5'-nucleotidase: sntC; 5'-nucleotidase / UDP-sugar diphosphatase: SSUA7_1929.
  Xanthosine <=> Xanthine. Xanthosine + Orthophosphate <=> Xanthine + alpha-D-Ribose 1-phosphate (R02297, EC 2.4.2.1). Catalysed by purine-nucleoside phosphorylase: SSUA7_1282; purine-nucleoside phosphorylase: deoD.
  Carbamoyl phosphate => HCO3- + Ammonia. ATP + Ammonia + HCO3- <=> ADP + Carbamoyl phosphate + H2O (R00150, EC 2.7.2.2). Catalysed by carbamate kinase: SSUA7_0582.
  ATP => dATP. ATP + Formate <=> dATP + CO2 + H2O (R11634, EC 1.1.98.6). Catalysed by ribonucleoside-triphosphate reductase (formate): nrdD (SSUA7_1931).
  GMP => IMP. IMP + Ammonia + NADP+ <=> GMP + NADPH + H+ (R01134, EC 1.7.1.7). Catalysed by GMP reductase: SSUA7_0756.
  Guanine => GMP. GMP + Diphosphate <=> Guanine + 5-Phospho-alpha-D-ribose 1-diphosphate (R01229, EC 2.4.2.8). Catalysed by hypoxanthine phosphoribosyltransferase: SSUA7_0014.
  dGTP => dGMP. dGTP + H2O <=> dGMP + Diphosphate (R01855, EC 3.6.1.-). Catalysed by XTP/dITP diphosphohydrolase: SSUA7_1537.
  dGMP <=> Deoxyguanosine. dGMP + H2O <=> Deoxyguanosine + Orthophosphate (R01968, EC 3.1.3.5). Catalysed by 5'-nucleotidase: SSUA7_1372; 2',3'-cyclic-nucleotide 2'-phosphodiesterase / 3'-nucleotidase / 5'-nucleotidase: sntC; 5'-nucleotidase / UDP-sugar diphosphatase: SSUA7_1929.
  dGMP <=> dGDP. ATP + dGMP <=> ADP + dGDP (R02090, EC 2.7.4.8). Catalysed by guanylate kinase: gmk.
  N6-Succino-2-amino-2'-deoxyadenylate => dZMP. N6-Succino-2-amino-2'-deoxyadenylate <=> dZMP + Fumarate (R12851, EC 4.3.2.2). Catalysed by adenylosuccinate lyase: SSUA7_0038.
  dZMP => dZDP. dZMP + ATP <=> dZDP + ADP (R12852, EC 2.7.4.8). Catalysed by guanylate kinase: gmk.
  dZDP => dZTP. dZDP + ATP <=> dZTP + ADP (R12853, EC 2.7.4.6). Catalysed by nucleoside-diphosphate kinase: ndk.
  Deoxyguanosine <=> Guanine. Deoxyguanosine + Orthophosphate <=> Guanine + 2-Deoxy-D-ribose 1-phosphate (R01969, EC 2.4.2.1). Catalysed by purine-nucleoside phosphorylase: SSUA7_1282; purine-nucleoside phosphorylase: deoD.
  dGTP => Deoxyguanosine. dGTP + H2O <=> Deoxyguanosine + Triphosphate (R01856, EC 3.1.5.1). Catalysed by dGTPase: SSUA7_0330.
  GTP => Guanosine 3'-diphosphate 5'-triphosphate. ATP + GTP <=> AMP + Guanosine 3'-diphosphate 5'-triphosphate (R00429, EC 2.7.6.5). Catalysed by GTP diphosphokinase / guanosine-3',5'-bis(diphosphate) 3'-diphosphatase: SSUA7_1909; GTP pyrophosphokinase: SSUA7_0931.
  Guanosine 3',5'-bis(diphosphate) <=> GDP. Guanosine 3',5'-bis(diphosphate) + H2O <=> GDP + Diphosphate (R00336, EC 3.1.7.2). Catalysed by GTP diphosphokinase / guanosine-3',5'-bis(diphosphate) 3'-diphosphatase: SSUA7_1909.
  GTP => dGTP. GTP + Formate <=> dGTP + CO2 + H2O (R11633, EC 1.1.98.6). Catalysed by ribonucleoside-triphosphate reductase (formate): nrdD.
  IDP <=> ITP. ATP + IDP <=> ADP + ITP (R00722, EC 2.7.4.6). Catalysed by nucleoside-diphosphate kinase: ndk.
  ITP => IMP. ITP + H2O <=> IMP + Diphosphate (R00720, EC 3.6.1.66). Catalysed by XTP/dITP diphosphohydrolase: SSUA7_1537.
  ADP-ribose => D-Ribose 5-phosphate. ADP-ribose + H2O <=> AMP + D-Ribose 5-phosphate (R01054, EC 3.6.1.13, 3.6.1.-). Catalysed by ADP-ribose diphosphatase: SSUA7_1415.
  alpha-D-Ribose 1-phosphate <=> D-Ribose 5-phosphate (R01057, EC 5.4.2.2, 5.4.2.7). Catalysed by phosphoglucomutase: SSUA7_0640; phosphopentomutase: SSUA7_1284.
  XTP => Xanthosine 5'-phosphate. XTP + H2O <=> Xanthosine 5'-phosphate + Diphosphate (R02720, EC 3.6.1.66). Catalysed by XTP/dITP diphosphohydrolase: SSUA7_1537.
  dIDP <=> dITP. ATP + dIDP <=> ADP + dITP (R03530, EC 2.7.4.6). Catalysed by nucleoside-diphosphate kinase: ndk.
  dITP => 2'-Deoxyinosine 5'-phosphate. dITP + H2O <=> 2'-Deoxyinosine 5'-phosphate + Diphosphate (R03531, EC 3.6.1.66). Catalysed by XTP/dITP diphosphohydrolase: SSUA7_1537.
  2',3'-Cyclic AMP => 3'-AMP. 2',3'-Cyclic AMP + H2O <=> 3'-AMP (R03537, EC 3.1.4.16). Catalysed by 2',3'-cyclic-nucleotide 2'-phosphodiesterase / 3'-nucleotidase: cpdB (SSUA7_1910); 2',3'-cyclic-nucleotide 2'-phosphodiesterase / 3'-nucleotidase / 5'-nucleotidase: sntC.
  3'-AMP => Adenosine. 3'-AMP + H2O <=> Adenosine + Orthophosphate (R01562, EC 3.1.3.6). Catalysed by 2',3'-cyclic-nucleotide 2'-phosphodiesterase / 3'-nucleotidase: cpdB; 2',3'-cyclic-nucleotide 2'-phosphodiesterase / 3'-nucleotidase / 5'-nucleotidase: sntC.
  2',3'-Cyclic GMP => Guanosine 3'-phosphate. 2',3'-Cyclic GMP + H2O <=> Guanosine 3'-phosphate (R05135, EC 3.1.4.16). Catalysed by 2',3'-cyclic-nucleotide 2'-phosphodiesterase / 3'-nucleotidase: cpdB; 2',3'-cyclic-nucleotide 2'-phosphodiesterase / 3'-nucleotidase / 5'-nucleotidase: sntC.
  Guanosine 3'-phosphate => Guanosine. Guanosine 3'-phosphate + H2O <=> Guanosine + Orthophosphate (R02148, EC 3.1.3.6). Catalysed by 2',3'-cyclic-nucleotide 2'-phosphodiesterase / 3'-nucleotidase: cpdB; 2',3'-cyclic-nucleotide 2'-phosphodiesterase / 3'-nucleotidase / 5'-nucleotidase: sntC.

[Modules complete in this genome]
  Adenine ribonucleotide biosynthesis, IMP => ADP,ATP (M00049)
  Guanine ribonucleotide biosynthesis, IMP => GDP,GTP (M00050)
  Deoxyribonucleotide biosynthesis, ADP/GDP/CDP/UDP => dATP/dGTP/dCTP/dUTP (M00053)
  PRPP biosynthesis, ribose-5P => PRPP (M00005)
